Histidine metabolism in Klebsiella pneumoniae subsp pneumoniae KPNIH9
Subsystem of AGORA2 Klebsiella pneumoniae subsp pneumoniae KPNIH9, a genome-scale metabolic model of Klebsiella pneumoniae subsp pneumoniae KPNIH9, version 2.01. It holds 19 reactions and 34 genes.
Reactions are grouped by the subsystem they have in other AGORA2 strains.

1. ATP phosphoribosyltransferase, EC 2.4.2.17
   ATP + 5-Phospho-alpha-D-ribose 1-diphosphate → Diphosphate + 1-(5-Phosphoribosyl)-ATP  (cytoplasm)
   Genes: 1094169.3.5371_1.peg
   MetaNetX MNXR68424

2. phosphoribosyl-ATP pyrophosphatase, EC 3.6.1.31
   H2O + 1-(5-Phosphoribosyl)-ATP → H+ + Diphosphate + 1-(5-Phosphoribosyl)-AMP  (cytoplasm)
   Genes: 1094169.3.5364_5_4.peg
   MetaNetX MNXR4426

3. phosphoribosyl-AMP cyclohydrolase, EC 3.5.4.19
   H2O + 1-(5-Phosphoribosyl)-AMP → 1-(5-Phosphoribosyl)-5-[(5-phosphoribosylamino)methylideneamino]imidazole-4-carboxamide  (cytoplasm)
   Genes: 1094169.3.5364_5_4.peg
   MetaNetX MNXR4424

4. 1-(5-phosphoribosyl)-5-[(5-phosphoribosylamino)methylideneamino)imidazole-4-carboxamide isomerase, EC 5.3.1.16
   1-(5-Phosphoribosyl)-5-[(5-phosphoribosylamino)methylideneamino]imidazole-4-carboxamide ⇌ 5-[(5-phospho-1-deoxyribulos-1-ylamino)methylideneamino]-1-(5-phosphoribosyl)imidazole-4-carboxamide  (cytoplasm)
   Genes: 1094169.3.5366_6.peg
   MetaNetX MNXR4439

5. Imidazole-glycerol-3-phosphate synthase, EC 2.4.2.-
   L-glutamine + 5-[(5-phospho-1-deoxyribulos-1-ylamino)methylideneamino]-1-(5-phosphoribosyl)imidazole-4-carboxamide → 5-Amino-1-(5-Phospho-D-ribosyl)imidazole-4-carboxamide + D-erythro-1-(Imidazol-4-yl)glycerol 3-phosphate + L-glutamate + H+  (cytoplasm)
   Genes: 1094169.3.5367_7.peg
   MetaNetX MNXR31741

6. imidazoleglycerol-phosphate dehydratase, EC 4.2.1.19
   D-erythro-1-(Imidazol-4-yl)glycerol 3-phosphate → H2O + 3-(Imidazol-4-yl)-2-oxopropyl phosphate  (cytoplasm)
   Genes: 1094169.3.5368_11_8.peg
   MetaNetX MNXR3090

7. Histidinol-phosphate aminotransferase (EC 2.6.1.9)
   2-Oxoglutarate + L-Histidinol phosphate ⇌ L-glutamate + 3-(Imidazol-4-yl)-2-oxopropyl phosphate  (cytoplasm)
   Genes: 1094169.3.5369_9.peg
   MetaNetX MNXR31722

8. histidinol-phosphatase, EC 3.1.3.15
   H2O + L-Histidinol phosphate → L-Histidinol + phosphate  (cytoplasm)
   Genes: 1094169.3.5368_11_8.peg
   MetaNetX MNXR2969

9. histidinol dehydrogenase, EC 1.1.1.23
   H2O + L-Histidinol + 2 NAD+ → 3 H+ + L-histidine + 2 NADH  (cytoplasm)
   Genes: 1094169.3.5370_15.peg
   MetaNetX MNXR2968

10. Histidase, EC 4.3.1.3
   L-histidine → Ammonium + Urocanate  (cytoplasm)
   Genes: KPNIH9_RS25625 or WP_002895420.1
   MetaNetX MNXR83116

11. Urocanase, EC 4.2.1.49
   H2O + Urocanate → 4-Imidazolone-5-propanoate  (cytoplasm)
   Genes: WP_004151699.1 or KPNIH9_RS25620
   KEGG R02914; MetaNetX MNXR105150

12. Imidazolonepropionase, EC 3.5.2.7
   4-Imidazolone-5-propanoate + H2O → N-Formimidoyl-L-glutamate + H+  (cytoplasm)
   Genes: WP_004151697.1 or KPNIH9_RS25605
   Rhea 23663; KEGG R02288; MetaNetX MNXR100896

13. formimidoylglutamase, EC 3.5.3.8
   N-Formimidoyl-L-glutamate + H2O + H+ → Formamide + L-glutamate  (cytoplasm)
   Genes: KPNIH9_RS25610 or KPNIH9_RS03320
   MetaNetX MNXR33152

14. Histidine Decarboxylase, EC 4.1.1.22, 4.1.1.28
   H+ + L-histidine → CO2 + Histamine  (cytoplasm)
   Genes: WP_004151857.1 or KPNIH9_RS07930
   Rhea 20843; KEGG R01167; MetaNetX MNXR100581

15. L-histidinol:NAD+ oxidoreductase
   L-Histidinol + NAD+ ⇌ H+ + L-Histidinal + NADH  (cytoplasm)
   Genes: KPNIH9_RS01280 or WP_004152514.1 or KPNIH9_RS01280 or WP_004152514.1
   MetaNetX MNXR58251

16. L-histidinal:NAD+ oxidoreductase
   H2O + L-Histidinal + NAD+ → 2 H+ + L-histidine + NADH  (cytoplasm)
   Genes: WP_004152514.1 or KPNIH9_RS01280 or KPNIH9_RS01280 or WP_004152514.1
   MetaNetX MNXR59227

17. Imidazole Acetaldeyde Dehydrogenase, EC 1.2.1.3
   H2O + imidazole-4-acetaldehyde + NAD+ → 2 H+ + imidazol-4-ylacetate + NADH  (cytoplasm)
   Genes: WP_004151035.1 or WP_004151779.1 or WP_004151810.1 or WP_004151568.1 or KPNIH9_RS16755 or KPNIH9_RS08535 or WP_004152003.1 or WP_004150814.1 or WP_002915818.1 or WP_002901243.1 or KPNIH9_RS20630
   Rhea 31062; KEGG R04065; MetaNetX MNXR95745

18. iad[c] amidohydrolase, EC 3.5.1.4
   H2O + Indole-3-acetamide → indole-3-acetate + Ammonium  (cytoplasm)
   Genes: KPNIH9_RS21205 or KPNIH9_RS24970
   MetaNetX MNXR81679

19. N-Formyl-L-aspartate amidohydrolase
   H2O + N-Formyl-L-aspartate ⇌ L-aspartate + Formate  (cytoplasm)
   Genes: KPNIH9_RS02800 or WP_002898927.1